290847.5 (emmamglass/PATHGENN): Pyruvate metabolism
Organism: Helicobacter pylori 51
6 reactions and 8 genes.
The model file names no subsystems; reactions are grouped by the subsystem or pathway that their identifiers have in BiGG, VMH, KEGG or MetaCyc, so a group may be only a fragment of its pathway.
Identifiers like hpd:KHP_0090 are KEGG genes, often of other species, which seem to stand in for this genome's matching genes.

reaction | equation | compartment | EC | gene rule | PMID
(S)-Malate:(acceptor) oxidoreductase | FAD + L-Malate <-> Oxaloacetate + FADH2 | cytosol | 1.1.5.4 | hpd:KHP_0090 | -
Glyoxalase Ii | (R)-S-Lactoylglutathione + H2O <-> GSH + D-Lactate + H+ | cytosol | 3.1.2.6 | crs:FQB35_10115 or roc:HF520_14930 or hpd:KHP_0515 | -
Acylphosphatase | H2O + Acetylphosphate -> Phosphate + Acetate + H+ | cytosol | 3.6.1.7 | vdi:Vdis_1790 | -
ATP:acetate adenylyltransferase | Acetate + ATP -> Acetyl adenylate + PPi | cytosol | 6.2.1.1 | lok:Loa_02491 or hpd:KHP_0390 | -
Acetyl Adenylate:Coa Acetyltransferase | CoA + Acetyl adenylate <-> AMP + Acetyl-CoA + H+ | cytosol | 6.2.1.1 | lok:Loa_02491 or hpd:KHP_0390 | -
ATP:pyruvate, water phosphotransferase | H2O + ATP + Pyruvate -> Phosphate + AMP + Phosphoenolpyruvate + 3 H+ | cytosol | 2.7.9.2 | hpd:KHP_0121 | -

Genes: lok:Loa_02491, hpd:KHP_0390, hpd:KHP_0090, crs:FQB35_10115, roc:HF520_14930, hpd:KHP_0515, vdi:Vdis_1790, hpd:KHP_0121